One subsystem of AGORA2 Helicobacter pylori 35A, a genome-scale metabolic model of Helicobacter pylori 35A, version 2.01: 18 reactions and 9 genes.
Reactions are grouped by the subsystem they have in other AGORA2 strains.

1. alcophosphamide:NAD+ oxidoreductase
   Aldophosphamide + H+ + NADH ⇌ Alcophosphamide + NAD+  (cytoplasm)
   Genes: HMPREF4655_RS06295

2. 2-carboxybenzaldehyde dehydrogenase
   H2O + NAD+ + o-Formylbenzoic acid ⇌ 2 H+ + NADH + Phthalate  (cytoplasm)
   Genes: WP_000860917.1 or HMPREF4655_RS06720

3. cis-3-Chloro-2-propene-1-ol:NAD+ oxidoreductase
   cis-3-Chloro-2-propene-1-ol + NAD+ ⇌ cis-3-Chloroallyl aldehyde + H+ + NADH  (cytoplasm)
   Genes: HMPREF4655_RS06295

4. 5-deoxy-5-fluorocytidine aminohydrolase
   5-Deoxy-5-fluorocytidine + H2O + H+ ⇌ 5-Deoxy-5-fluorouridine + Ammonium  (cytoplasm)
   Genes: HMPREF4655_RS04945

5. formaldehyde:NAD+ oxidoreductase (mycothiol-formylating)
   formaldehyde + Mycothiol + NAD+ ⇌ H+ + NADH + S-Formylmycothiol  (cytoplasm)
   Genes: WP_000860917.1 or HMPREF4655_RS06720

6. ATP:guanidinoethyyl-methyl-phosphate phosphotransferase
   ATP + Guanidinoethyl methyl phosphate ⇌ ADP + H+ + N-Phosphoguanidinoethyl methyl phosphate  (cytoplasm)
   Genes: HMPREF4655_RS03300

7. Trichloroethanol:NAD+ Oxidoreductase, EC 1.1.1.1
   Chloral Hydrate + H+ + NADH → Trichloroethanol + H2O + NAD+  (cytoplasm)
   Genes: HMPREF4655_RS06295
   KEGG R07105

8. 4-Hydroxymethylsalicylaldehyde: NAD+ Oxidoreductase
   2-Hydroxy-4-hydroxymethyl-benzaldehyde + H2O + NAD+ ⇌ 4-Hydroxymethylsalicylate + 2 H+ + NADH  (cytoplasm)
   Genes: WP_000860917.1 or HMPREF4655_RS06720

9. 1-Hydroxy-2-naphthaldehyde: NAD+ Oxidoreductase
   1-Hydroxy-2-naphthaldehyde + H2O + NAD+ ⇌ 1-Hydroxy-2-naphthoate + 2 H+ + NADH  (cytoplasm)
   Genes: HMPREF4655_RS06720 or WP_000860917.1

10. 4-hydroxy-5-phenyltetrahydro-1,3-oxazin-2-one:NAD+ oxidoreductase
   4-Hydroxy-5-phenyltetrahydro-1,3-oxazin-2-one + NAD+ ⇌ 5-Phenyl-1,3-oxazinane-2,4-dione + H+ + NADH  (cytoplasm)
   Genes: HMPREF4655_RS06295

11. ATP:5-methyldeoxycytidine-5-phosphate phosphotransferase
   ATP + Deoxy-5-methylcytidylate ⇌ 5-Methyldeoxycytidine diphosphate + ADP  (cytoplasm)
   Genes: WP_001148049.1

12. 3-Methylsalicylaldehyde: NAD+ Oxidoreductase
   H2O + 2-Hydroxy-3-methylbenzaldehyde + NAD+ ⇌ 3-Methylsalicylate + 2 H+ + NADH  (cytoplasm)
   Genes: WP_000860917.1 or HMPREF4655_RS06720

13. 1-Naphthaldehyde: NAD+ Oxidoreductase
   1-Naphthaldehyde + H2O + NAD+ ⇌ alpha-Naphthoic acid + 2 H+ + NADH  (cytoplasm)
   Genes: HMPREF4655_RS06720 or WP_000860917.1

14. 2-Naphthaldehyde: NAD+ Oxidoreductase
   2-Naphthaldehyde + H2O + NAD+ ⇌ beta-Naphthoic acid + 2 H+ + NADH  (cytoplasm)
   Genes: HMPREF4655_RS06720 or WP_000860917.1

15. 2-phenyl-1,3-propanediol monocarbamate:NAD+ oxidoreductase
   2-Phenyl-1,3-propanediol monocarbamate + NAD+ ⇌ 3-Carbamoyl-2-phenylpropionaldehyde + H+ + NADH  (cytoplasm)
   Genes: HMPREF4655_RS06295

16. trans-3-Chloro-2-propene-1-ol:NAD+ oxidoreductase
   NAD+ + trans-3-Chloro-2-propene-1-ol ⇌ H+ + NADH + trans-3-Chloroallyl aldehyde  (cytoplasm)
   Genes: HMPREF4655_RS06295

17. 6-thioinosine 5-monophosphate:NAD+ oxidoreductase
   6-Thioinosine 5-monophosphate + H2O + NAD+ ⇌ 6-Thioxanthine 5-monophosphate + H+ + NADH  (cytoplasm)
   Genes: WP_001221760.1

18. ATP:viomycin O-phosphotransferase
   ATP + Viomycin ⇌ ADP + H+ + O-Phosphoviomycin  (cytoplasm)
   Genes: WP_001279186.1 or HMPREF4655_RS04355

Genes: HMPREF4655_RS06295, WP_000860917.1, HMPREF4655_RS06720, HMPREF4655_RS04945, HMPREF4655_RS03300, WP_001148049.1, WP_001221760.1, WP_001279186.1, HMPREF4655_RS04355

Subsystem: Xenobiotics metabolism